# De Novo Triacylglycerol Biosynthesis TG(8:0/15:0/10:0) (SMP0139525)

Organism: Mus musculus
Category: Metabolite Pathway / Metabolic

## Description
A triglyceride (TG, triacylglycerol, TAG, or triacylglyceride) is an ester derived from glycerol and three fatty acids. Triglycerides are the main constituents of body fat in humans and other animals, as well as vegetable fat. They are also present in the blood to enable the bidirectional transference of adipose fat and blood glucose from the liver, and are a major component of human skin oils. (Wikipedia) De novo biosynthesis of triglycerides is also known as the phosphatidic acid pathway, and it is mainly associated with the liver and adipose tissue. All membrane-localized enzymes are coloured dark green in the image. First, dihydroxyacetone phosphate (or glycerone phosphate) from glycolysis is used by the cytosolic enzyme glycerol-3-phosphate dehydrogenase [NAD(+)] to synthesize sn-glycerol 3-phosphate. Second, the mitochondrial outer membrane enzyme glycerol-3-phosphate acyltransferase esterifies an acyl-group to the sn-1 position of sn-glycerol 3-phosphate to form 1-acyl-sn-glycerol 3-phosphate (lysophosphatidic acid or LPA). The next three steps are localized to the endoplasmic reticulum membrane. The enzyme 1-acyl-sn-glycerol-3-phosphate acyltransferase converts LPA into phosphatidic acid (1,2-diacyl-sn-glycerol 3-phosphate) by esterifying an acyl-group to the sn-2 position of the glycerol backbone. Next, magnesium-dependent phosphatidate phosphatase catalyzes the conversion of phosphatidic acid into diacylglycerol. Last, the enzyme diacylglycerol O-acyltransferase synthesizes triacylglycerol from diacylglycerol and a fatty acyl-CoA.

## Proteins
Glycerol-3-phosphate dehydrogenase [NAD(+)], cytoplasmic (Gpd1, P13707); Glycerol-3-phosphate dehydrogenase [NAD(+)], cytoplasmic (Gpd1, Q5DTS5); Glycerol-3-phosphate acyltransferase; 1-acyl-sn-glycerol-3-phosphate acyltransferase

## Genes in the diagram
Gpam, Agpat1, Lpin1, Dgat1

## Metabolites
Coenzyme A; Decanoyl-CoA; DG(8:0/15:0/0:0); Dihydroxyacetone phosphate; Glycerol 3-phosphate; Hydrogen Ion; LysoPA(8:0/0:0); NAD; NADH; Octanoyl-CoA; PA(8:0/15:0); Pentadecanoyl-CoA; Phosphate; TG(8:0/15:0/10:0); Water

## Reactions among these elements
1. Dihydroxyacetone phosphate + NADH => Glycerol 3-phosphate + NAD; catalysed by Glycerol-3-phosphate dehydrogenase [NAD(+)], cytoplasmic (Gpd1)
2. Octanoyl-CoA + Glycerol 3-phosphate => Coenzyme A + LysoPA(8:0/0:0); catalysed by Glycerol-3-phosphate acyltransferase (Gpam)
3. LysoPA(8:0/0:0) + Pentadecanoyl-CoA => Coenzyme A + PA(8:0/15:0); catalysed by 1-Acyl-sn-glycerol-3-phosphate acyltransferase (Agpat2)
4. PA(8:0/15:0) + Water => DG(8:0/15:0/0:0) + Phosphate; catalysed by Phosphatidate phosphatase (Lpin1)
5. DG(8:0/15:0/0:0) + Decanoyl-CoA => TG(8:0/15:0/10:0) + Coenzyme A; catalysed by Diacylglycerol O-acyltransferase

## References
PMID 3027100, PMID 3755721, PMID 3015943, PMID 1721057, PMID 16682971, PMID 16141072, PMID 9299423, PMID 14656967, PMID 15367102, PMID 11792863, PMID 11138012, PMID 9789033